One subsystem of 450746.0 (lanl/friendlyNets), a genome-scale metabolic model of Coprobacillus sp. 8_1_38FAA: 21 reactions and 17 genes.
The model file names no subsystems; reactions are grouped by the subsystem or pathway that their identifiers have in BiGG, VMH, KEGG or MetaCyc, so a group may be only a fragment of its pathway.

1. ATP:shikimate 3-phosphotransferase, EC 2.7.1.71
   Shikimate + ATP => 3-phosphoshikimate + ADP + H+  (cytosol)
   Genes: WP_118434169.1

2. Phosphoenolpyruvate:3-phosphoshikimate 5-O-(1-carboxyvinyl)-transferase, EC 2.5.1.19
   Phosphoenolpyruvate + 3-phosphoshikimate <=> Phosphate + 5-O--1-Carboxyvinyl-3-phosphoshikimate  (cytosol)
   Genes: WP_118434172.1

3. 5-O-(1-Carboxyvinyl)-3-phosphoshikimate phosphate-lyase (chorismate-forming), EC 4.2.3.5
   5-O--1-Carboxyvinyl-3-phosphoshikimate => Phosphate + Chorismate  (cytosol)
   Genes: WP_118434171.1

4. Chorismate pyruvate-lyase (amino-accepting), EC 4.1.3.27
   Chorismate + L-Glutamine => Anthranilate + Pyruvate + L-Glutamate + H+  (cytosol)
   Genes: WP_118431644.1 and WP_118431642.1

5. N-(5-Phospho-D-ribosyl)anthranilate:pyrophosphate phosphoribosyl-transferase, EC 2.4.2.18
   Anthranilate + PRPP => PPi + H+ + N-5-phosphoribosyl-anthranilate  (cytosol)
   Genes: WP_118431640.1

6. N-(5-Phospho-beta-D-ribosyl)anthranilate ketol-isomerase, EC 5.3.1.24
   N-5-phosphoribosyl-anthranilate <=> 1-(2-carboxyphenylamino)-1-deoxyribulose 5-phosphate  (cytosol)
   Genes: WP_118433005.1 or WP_118431636.1

7. 1-(2-Carboxyphenylamino)-1-deoxy-D-ribulose-5-phosphate carboxy-lyase(cyclizing), EC 4.1.1.48
   H+ + 1-(2-carboxyphenylamino)-1-deoxyribulose 5-phosphate => H2O + CO2 + Indoleglycerol phosphate  (cytosol)
   Genes: WP_118431638.1

8. (1S,2R)-1-C-(indol-3-yl)glycerol 3-phosphate D-glyceraldehyde-3-phosphate-lyase, EC 4.1.2.8, 4.2.1.20
   Indoleglycerol phosphate <=> Glyceraldehyde3-phosphate + indol  (cytosol)
   Genes: WP_118431634.1 and WP_118431632.1

9. L-serine hydro-lyase (adding indole; L-tryptophan-forming), EC 4.2.1.122, 4.2.1.20
   L-Serine + indol => L-Tryptophan + H2O  (cytosol)
   Genes: WP_118431634.1 and WP_118431632.1

10. Chorismate pyruvatemutase, EC 5.4.99.5
   Chorismate => Prephenate  (cytosol)
   Genes: WP_118434170.1 or WP_118434170.1

11. Prephenate:NAD+ oxidoreductase(decarboxylating), EC 1.3.1.12
   Prephenate + NAD => p-hydroxyphenylpyruvate + NADH + CO2  (cytosol)
   Genes: WP_118434172.1 or WP_118431906.1

12. Prephenate:NADP+ oxidoreductase(decarboxylating), EC 1.3.1.13
   NADP + Prephenate => NADPH + CO2 + p-hydroxyphenylpyruvate  (cytosol)
   Genes: WP_118431906.1

13. prephenate hydro-lyase (decarboxylating; phenylpyruvate-forming), EC 4.2.1.51, 4.2.1.91
   H+ + Prephenate => Phenylpyruvate + H2O + CO2  (cytosol)
   Genes: WP_118434170.1 or WP_118434170.1

14. chorismate pyruvate-lyase (amino-accepting; anthranilate-forming), EC 4.1.3.27
   NH3 + Chorismate => H2O + Pyruvate + H+ + Anthranilate  (cytosol)
   Genes: WP_118431644.1 and WP_118431642.1

15. Shikimate:NADP+ 3-oxidoreductase, EC 1.1.1.25, 1.1.1.282
   NADP + Shikimate <=> 3-Dehydroshikimate + NADPH + H+  (cytosol)
   Genes: WP_233541852.1

16. shikimate:NAD+ 3-oxidoreductase, EC 1.1.1.-, 1.1.1.282
   NAD + Shikimate <=> NADH + H+ + 3-Dehydroshikimate  (cytosol)
   Genes: WP_233541852.1

17. L-quinate:NAD+ 3-oxidoreductase, EC 1.1.1.24, 1.1.1.282
   Quinate + NAD <=> NADH + H+ + 5-Dehydroquinate  (cytosol)
   Genes: WP_233541852.1

18. 3-Dehydroquinate hydro-lyase, EC 4.2.1.10
   5-Dehydroquinate => H2O + 3-Dehydroshikimate  (cytosol)
   Genes: WP_118433305.1

19. L-quinate:NADP+ 3-oxidoreductase, EC 1.1.1.282
   NADP + Quinate <=> NADPH + H+ + 5-Dehydroquinate  (cytosol)
   Genes: WP_233541852.1

20. Phosphoenolpyruvate:D-erythrose-4-phosphate C-(1-carboxyvinyl)transferase (phosphate hydrolysing, 2-carboxy-2-oxoethyl-forming), EC 2.5.1.54, 4.1.2.15
   H2O + Phosphoenolpyruvate + D-Erythrose4-phosphate => Phosphate + DAHP  (cytosol)
   Genes: WP_118434174.1

21. 2-Dehydro-3-deoxy-D-arabino-heptonate 7-phosphate phosphate-lyase (cyclyzing), EC 4.2.3.4
   DAHP => 5-Dehydroquinate + Phosphate  (cytosol)
   Genes: WP_118434173.1

Subsystem: Phenylalanine, tyrosine and tryptophan biosynthesis